1261061.4 (emmamglass/bacterialvaginosis_interactions): Tyrosine metabolism
Organism: Gardnerella pickettii JCP7719
4 reactions and 4 genes.
The model file names no subsystems; reactions are grouped by the subsystem or pathway that their identifiers have in BiGG, VMH, KEGG or MetaCyc, so a group may be only a fragment of its pathway.
Gene identifiers with a prefix, such as nop:Nos7524_1812, appear to be sequence matches in KEGG and can belong to other species.

reaction | equation | compartment | EC | gene rule | PMID
rxn02397_c: 3-(4-Hydroxyphenyl)pyruvate keto-enol-isomerase | p-hydroxyphenylpyruvate => 4-Hydroxy-enol-phenylpyruvate | cytosol | 5.3.2.1 | nop:Nos7524_1812 | -
rxn38318_c: 3,4-Dihydroxyphenylglycolaldehyde Reductase | 3,4-Dihydroxymandelaldehyde + NADH + H+ <=> 3,4-Dihydroxyphenylethyleneglycol + NAD | cytosol | 1.1.1.1 | gvg:HMPREF0421_20841 or gvh:HMPREF9231_0240 | -
rxn03041_c: 5-Oxopent-3-ene-1,2,5-tricarboxylate carboxy-lyase | 5-Carboxy-2-oxohept-3-enedioate + H+ => 2-Hydroxyhepta-2,4-dienedioate + CO2 | cytosol | 4.1.1.68 | aad:TC41_0457 | -
rxn02885_c: rxn02885 | 2-Oxohept-3-enedioate <=> 2-Hydroxyhepta-2,4-dienedioate | cytosol | 5.3.2.M1, 5.3.3.- | aad:TC41_0457 | -

Genes: nop:Nos7524_1812, gvg:HMPREF0421_20841, gvh:HMPREF9231_0240, aad:TC41_0457